Nicotinate and nicotinamide metabolism in Gardnerella vaginalis
Subsystem of 2702.478 (emmamglass/bacterialvaginosis_interactions), a genome-scale metabolic model of Gardnerella vaginalis. It holds 10 reactions and 12 genes.
The model file names no subsystems; reactions are grouped by the subsystem or pathway that their identifiers have in BiGG, VMH, KEGG or MetaCyc, so a group may be only a fragment of its pathway.
Identifiers like gvh:HMPREF9231_0707 are KEGG genes, often of other species, which seem to stand in for this genome's matching genes.

1. Atp:Nicotinamide-Nucleotide Adenylyltransferase, Nucleus (rxn35311_c), EC 2.7.7.1, 2.7.7.18
   Nicotinamide ribonucleotide + ATP <=> NAD + PPi  (cytosol)
   Genes: gvh:HMPREF9231_0707 or mul:MUL_3692

2. Rxnbwi-19.X (rxn38696_c), EC 2.7.1.23
   ATP + NAD <=> NADP + ADP + H+  (cytosol)
   Genes: gvg:HMPREF0421_20594

3. Nicotinamide-D-ribonucleotide amidohydrolase (rxn01669_c), EC 3.5.1.42
   H2O + Nicotinamide ribonucleotide <=> NH3 + Nicotinate ribonucleotide  (cytosol)
   Genes: gvg:HMPREF0421_20869

4. Nicotinate Phosphoribosyltransferase (rxn31946_c), EC 2.4.2.11
   PPi + Nicotinate ribonucleotide <=> PRPP + Niacin  (cytosol)
   Genes: gvh:HMPREF9231_0401 or aaxa:NCTC10138_01451

5. Nicotinamidase (rxn38280_c), EC 3.5.1.19, 3.5.1.4
   H2O + Nicotinamide <=> NH3 + Niacin  (cytosol)
   Genes: tep:TepRe1_1603

6. Atp:Nicotinamide-Nucleotide Adenylyltransferase, Nucleus (rxn35310_c), EC 2.7.7.1, 2.7.7.18
   ATP + Nicotinate ribonucleotide => Deamido-NAD + PPi  (cytosol)
   Genes: gvh:HMPREF9231_0707 or mul:MUL_3692

7. Nad(+) Synthase (Glutamine-Hydrolysing) (rxn33083_c), EC 6.3.5.1
   H2O + ATP + L-Glutamine + Deamido-NAD => NAD + PPi + AMP + L-Glutamate + 2 H+  (cytosol)
   Genes: gvh:HMPREF9231_0920

8. Nicotinate D-ribonucleotide phosphohydrolase (rxn02400_c), EC 3.1.3.5
   H2O + Nicotinate ribonucleotide => Nicotinate D-ribonucleoside + Phosphate  (cytosol)
   Genes: bih:BIP78_1623

9. Nicotinamide ribonucleotide phosphohydrolase (rxn30860_c), EC 3.1.3.5
   H2O + Nicotinamide ribonucleotide <=> Phosphate + N-Ribosylnicotinamide  (cytosol)
   Genes: bih:BIP78_1623

10. N-ribosylnicotinamide ribohydrolase (rxn15165_c), EC 3.2.2.-, 3.2.2.1
   N-Ribosylnicotinamide + H2O => Nicotinamide + beta-D-Ribofuranose + H+  (cytosol)
   Genes: gvh:HMPREF9231_1032 or gvh:HMPREF9231_0670 or gvg:HMPREF0421_21146